# Cardiolipin Biosynthesis CL(20:2(11Z,14Z)/20:2(11Z,14Z)/22:6(4Z,7Z,10Z,13Z,16Z,19Z)/22:6(4Z,7Z,10Z,13Z,16Z,19Z)) (SMP0329774)

Organism: Mus musculus
Category: Metabolite Pathway / Metabolic

## Summary
Cardiolipin (CL) is an important component of the inner mitochondrial membrane where it constitutes about 20% of the total lipid composition. It is essential for the optimal function of numerous enzymes that are involved in mitochondrial energy metabolism (Wikipedia). Cardiolipin biosynthesis occurs mainly in the mitochondria, but there also exists an alternative synthesis route for CDP-diacylglycerol that takes place in the endoplasmic reticulum. This second route may supplement this pathway. All membrane-localized enzymes are coloured dark green in the image. First, dihydroxyacetone phosphate (or glycerone phosphate) from glycolysis is used by the cytosolic enzyme glycerol-3-phosphate dehydrogenase [NAD(+)] to synthesize sn-glycerol 3-phosphate. Second, the mitochondrial outer membrane enzyme glycerol-3-phosphate acyltransferase esterifies an acyl-group to the sn-1 position of sn-glycerol 3-phosphate to form 1-acyl-sn-glycerol 3-phosphate (lysophosphatidic acid or LPA). Third, the enzyme 1-acyl-sn-glycerol-3-phosphate acyltransferase converts LPA into phosphatidic acid (PA or 1,2-diacyl-sn-glycerol 3-phosphate) by esterifying an acyl-group to the sn-2 position of the glycerol backbone. PA is then transferred to the inner mitochondrial membrane to continue cardiolipin synthesis. Fourth, magnesium-dependent phosphatidate cytidylyltransferase catalyzes the conversion of PA into CDP-diacylglycerol. Fifth, CDP-diacylglycerol--glycerol-3-phosphate 3-phosphatidyltransferase synthesizes phosphatidylglycerophosphate (PGP). Sixth, phosphatidylglycerophosphatase and protein-tyrosine phosphatase dephosphorylates PGP to form phosphatidylglycerol (PG). Last, cardiolipin synthase catalyzes the synthesis of cardiolipin by transferring a phosphatidyl group from a second CDP-diacylglycerol to PG. It requires a divalent metal cation cofactor.

## References
PMID 3027100, PMID 3755721, PMID 3015943, PMID 1721057, PMID 16682971, PMID 16141072